Pathway: Biosynthesis of nucleotide sugars - Halomonas elongata
KEGG pathway hel01250
Organism: Halomonas elongata (Prokaryotes > Bacteria > other Gammaproteobacteria > Halomonas)
Genes are placed on KEGG's reference pathway by orthology. The organism may not use every step.
Class: Pathway map

## UDP-MurNAc biosynthesis, Fru-6P => UDP-MurNAc (module M00995, complete in this genome)
1) D-Fructose 6-phosphate => D-Glucosamine 6-phosphate. L-Glutamine + D-Fructose 6-phosphate <=> L-Glutamate + D-Glucosamine 6-phosphate (R00768, EC 2.6.1.16). Catalysed by glutamine---fructose-6-phosphate transaminase (isomerizing): HELO_3101, glmS (HELO_4435).
2) D-Glucosamine 6-phosphate => alpha-D-Glucosamine 1-phosphate. alpha-D-Glucosamine 1-phosphate <=> D-Glucosamine 6-phosphate (R02060, EC 5.4.2.10). Catalysed by phosphoglucosamine mutase: glmM (HELO_4142).
3) alpha-D-Glucosamine 1-phosphate => N-Acetyl-alpha-D-glucosamine 1-phosphate. Acetyl-CoA + alpha-D-Glucosamine 1-phosphate <=> CoA + N-Acetyl-alpha-D-glucosamine 1-phosphate (R05332, EC 2.3.1.157). Catalysed by bifunctional UDP-N-acetylglucosamine pyrophosphorylase / glucosamine-1-phosphate N-acetyltransferase: glmU (HELO_4436).
4) N-Acetyl-alpha-D-glucosamine 1-phosphate => UDP-N-acetyl-alpha-D-glucosamine. UTP + N-Acetyl-alpha-D-glucosamine 1-phosphate <=> Diphosphate + UDP-N-acetyl-alpha-D-glucosamine (R00416, EC 2.7.7.23). Catalysed by bifunctional UDP-N-acetylglucosamine pyrophosphorylase / glucosamine-1-phosphate N-acetyltransferase: glmU.
5) UDP-N-acetyl-alpha-D-glucosamine => UDP-N-acetyl-3-(1-carboxyvinyl)-D-glucosamine. Phosphoenolpyruvate + UDP-N-acetyl-alpha-D-glucosamine <=> UDP-N-acetyl-3-(1-carboxyvinyl)-D-glucosamine + Orthophosphate (R00660, EC 2.5.1.7). Catalysed by UDP-N-acetylglucosamine 1-carboxyvinyltransferase: murA (HELO_1935).
6) UDP-N-acetyl-3-(1-carboxyvinyl)-D-glucosamine => UDP-N-acetylmuramate. UDP-N-acetylmuramate + NAD+ <=> UDP-N-acetyl-3-(1-carboxyvinyl)-D-glucosamine + NADH + H+ (R03191, EC 1.3.1.98). Catalysed by UDP-N-acetylmuramate dehydrogenase: murB (HELO_1984). Alternatively: UDP-N-acetylmuramate + NADP+ <=> UDP-N-acetyl-3-(1-carboxyvinyl)-D-glucosamine + NADPH + H+ (R03192, EC 1.3.1.98). Catalysed by UDP-N-acetylmuramate dehydrogenase: murB.

## ADP-LDmanHep biosynthesis, sedoheptulose-7P => ADP-LDmanHep (module M00064, complete in this genome)
1) Sedoheptulose 7-phosphate <=> D-glycero-beta-D-manno-Heptose 7-phosphate (R05645, EC 5.3.1.28). Catalysed by D-sedoheptulose 7-phosphate isomerase: gmhA (HELO_1949).
2) D-glycero-beta-D-manno-Heptose 7-phosphate => D-glycero-beta-D-manno-Heptose 1,7-bisphosphate. ATP + D-glycero-beta-D-manno-Heptose 7-phosphate <=> ADP + D-glycero-beta-D-manno-Heptose 1,7-bisphosphate (R05646, EC 2.7.1.167). Catalysed by D-beta-D-heptose 7-phosphate kinase / D-beta-D-heptose 1-phosphate adenosyltransferase: hldE (HELO_1018).
3) D-glycero-beta-D-manno-Heptose 1,7-bisphosphate => D-glycero-beta-D-manno-Heptose 1-phosphate. D-glycero-beta-D-manno-Heptose 1,7-bisphosphate + H2O <=> D-glycero-beta-D-manno-Heptose 1-phosphate + Orthophosphate (R05647, EC 3.1.3.82). Catalysed by D-glycero-D-manno-heptose 1,7-bisphosphate phosphatase: gmhB (HELO_1005).
4) D-glycero-beta-D-manno-Heptose 1-phosphate => ADP-D-glycero-beta-D-manno-heptose. ATP + D-glycero-beta-D-manno-Heptose 1-phosphate <=> Diphosphate + ADP-D-glycero-beta-D-manno-heptose (R05644, EC 2.7.7.70). Catalysed by D-beta-D-heptose 7-phosphate kinase / D-beta-D-heptose 1-phosphate adenosyltransferase: hldE.
5) ADP-D-glycero-beta-D-manno-heptose <=> ADP-L-glycero-beta-D-manno-heptose (R05176, EC 5.1.3.20). Catalysed by ADP-L-glycero-D-manno-heptose 6-epimerase: hldD (HELO_1011).

## CMP-KDO biosynthesis, ribulose-5P => CMP-KDO (module M00063, complete in this genome)
1) D-Ribulose 5-phosphate => D-Arabinose 5-phosphate. D-Arabinose 5-phosphate <=> D-Ribulose 5-phosphate (R01530, EC 5.3.1.13). Catalysed by arabinose-5-phosphate isomerase: kdsD (HELO_1928).
2) D-Arabinose 5-phosphate => 3-Deoxy-D-manno-octulosonate 8-phosphate. 3-Deoxy-D-manno-octulosonate 8-phosphate + Orthophosphate <=> Phosphoenolpyruvate + D-Arabinose 5-phosphate + H2O (R03254, EC 2.5.1.55). Catalysed by 2-dehydro-3-deoxyphosphooctonate aldolase (KDO 8-P synthase): kdsA (HELO_3750).
3) 3-Deoxy-D-manno-octulosonate 8-phosphate => 3-Deoxy-D-manno-octulosonate. 3-Deoxy-D-manno-octulosonate 8-phosphate + H2O <=> 3-Deoxy-D-manno-octulosonate + Orthophosphate (R03350, EC 3.1.3.45). Catalysed by 3-deoxy-D-manno-octulosonate 8-phosphate phosphatase (KDO 8-P phosphatase): kdsC (HELO_1927).
4) 3-Deoxy-D-manno-octulosonate => CMP-3-deoxy-D-manno-octulosonate. CTP + 3-Deoxy-D-manno-octulosonate <=> Diphosphate + CMP-3-deoxy-D-manno-octulosonate (R03351, EC 2.7.7.38). Catalysed by 3-deoxy-manno-octulosonate cytidylyltransferase (CMP-KDO synthetase): kdsB (HELO_1983).

## UDP-MurNAc biosynthesis, anhMurNAc => UDP-MurNAc (module M00996, complete in this genome)
1) 1,6-Anhydro-N-acetyl-beta-muramate => N-Acetylmuramic acid 6-phosphate. ATP + 1,6-Anhydro-N-acetyl-beta-muramate + H2O <=> ADP + N-Acetylmuramic acid 6-phosphate (R12755, EC 2.7.1.170). Catalysed by anhydro-N-acetylmuramic acid kinase: anmK (HELO_4112).
2) N-Acetylmuramic acid 6-phosphate => N-Acetylmuramate. N-Acetylmuramic acid 6-phosphate + H2O <=> N-Acetylmuramate + Orthophosphate (R11785, EC 3.1.3.105). Catalysed by N-acetyl-D-muramate 6-phosphate phosphatase: HELO_2570.
3) N-Acetylmuramate => N-Acetylmuramic acid alpha-1-phosphate. N-Acetylmuramate + ATP <=> N-Acetylmuramic acid alpha-1-phosphate + ADP (R11024, EC 2.7.1.221). Catalysed by N-acetylmuramate 1-kinase: HELO_3486.
4) N-Acetylmuramic acid alpha-1-phosphate => UDP-N-acetylmuramate. N-Acetylmuramic acid alpha-1-phosphate + UTP <=> UDP-N-acetylmuramate + Diphosphate (R11025, EC 2.7.7.99). Catalysed by N-acetyl-alpha-D-muramate 1-phosphate uridylyltransferase: HELO_3487.

## UDP-Glc biosynthesis, Glc => UDP-Glc (module M00549, complete in this genome)
1) alpha-D-Glucose => alpha-D-Glucose 6-phosphate. ATP + alpha-D-Glucose <=> ADP + alpha-D-Glucose 6-phosphate (R01786, EC 2.7.1.2). Catalysed by glucokinase: glk (HELO_3629).
2) alpha-D-Glucose 6-phosphate => D-Glucose 1-phosphate. D-Glucose 1-phosphate <=> alpha-D-Glucose 6-phosphate (R00959, EC 5.4.2.2). Catalysed by phosphomannomutase / phosphoglucomutase: algC (HELO_3829).
3) D-Glucose 1-phosphate => UDP-glucose. UTP + D-Glucose 1-phosphate <=> Diphosphate + UDP-glucose (R00289, EC 2.7.7.9). Catalysed by UTP--glucose-1-phosphate uridylyltransferase: galU (HELO_2572).

## UDP-GlcA/GalA biosynthesis, UDP-Glc => UDP-GlcA => UDP-GalA (module M00999, complete in this genome)
1) UDP-glucose => UDP-glucuronate. UDP-glucose + H2O + 2 NAD+ <=> UDP-glucuronate + 2 NADH + 2 H+ (R00286, EC 1.1.1.22). Catalysed by UDPglucose 6-dehydrogenase: ugd1 (HELO_2329), ugd2 (HELO_2573).
2) UDP-glucuronate <=> UDP-D-galacturonate (R01385, EC 5.1.3.6). Catalysed by UDP-glucuronate 4-epimerase: HELO_1006.

## UDP-Galf biosynthesis, UDP-Glc => UDP-Galf (module M01004, complete in this genome)
1) UDP-glucose <=> UDP-alpha-D-galactose (R00291, EC 5.1.3.2). Catalysed by UDP-glucose 4-epimerase: galE2 (HELO_2398), galE1 (HELO_3593).
2) UDP-alpha-D-galactose <=> UDP-alpha-D-galactofuranose (R00505, EC 5.4.99.9). Catalysed by UDP-galactopyranose mutase: rfbD (HELO_3596).

## dTDP-L-Rha biosynthesis, Glc-1P => dTDP-L-Rha (module M00793, partly present)
1) D-Glucose 1-phosphate => dTDP-glucose. dTTP + D-Glucose 1-phosphate <=> Diphosphate + dTDP-glucose (R02328, EC 2.7.7.24). Catalysed by glucose-1-phosphate thymidylyltransferase: rmlA (HELO_2397).
2) dTDP-glucose => dTDP-4-oxo-6-deoxy-D-glucose. dTDP-glucose <=> dTDP-4-oxo-6-deoxy-D-glucose + H2O (R06513, EC 4.2.1.46). Catalysed by dTDP-glucose 4,6-dehydratase: rffG (HELO_2396).
3) dTDP-4-oxo-6-deoxy-D-glucose => dTDP-4-dehydro-beta-L-rhamnose. Reaction R06514. No gene is listed for this step.
4) dTDP-4-dehydro-beta-L-rhamnose => dTDP-L-rhamnose. dTDP-L-rhamnose + NADP+ <=> dTDP-4-dehydro-beta-L-rhamnose + NADPH + H+ (R02777, EC 1.1.1.133). Catalysed by dTDP-4-dehydrorhamnose reductase: HELO_1267.

## GDP-DDmanHep biosynthesis, sedoheptulose-7P => GDP-DDmanHep (module M01028, partly present)
1) Sedoheptulose 7-phosphate <=> D-glycero-alpha-D-manno-Heptose 7-phosphate (R09769, EC 5.3.1.28). Catalysed by D-sedoheptulose 7-phosphate isomerase: gmhA.
2) D-glycero-alpha-D-manno-Heptose 7-phosphate => D-glycero-alpha-D-manno-Heptose 1,7-bisphosphate. Reaction R09770. No gene is listed for this step.
3) D-glycero-alpha-D-manno-Heptose 1,7-bisphosphate => D-glycero-alpha-D-manno-Heptose 1-phosphate. D-glycero-alpha-D-manno-Heptose 1,7-bisphosphate + H2O <=> D-glycero-alpha-D-manno-Heptose 1-phosphate + Orthophosphate (R09771, EC 3.1.3.83). Catalysed by D-glycero-D-manno-heptose 1,7-bisphosphate phosphatase: gmhB.
4) D-glycero-alpha-D-manno-Heptose 1-phosphate => GDP-D-glycero-alpha-D-manno-heptose. Reaction R09772. No gene is listed for this step.

## Further reactions
  CDP-4-dehydro-6-deoxy-D-glucose => CDP-4-dehydro-3,6-dideoxy-D-glucose. CDP-4-dehydro-3,6-dideoxy-D-glucose + NAD+ + H2O <=> CDP-4-dehydro-6-deoxy-D-glucose + NADH + H+ (R03391, EC 1.17.1.1). Catalysed by CDP-4-dehydro-6-deoxyglucose reductase, E3: HELO_3783.
  CDP-4-dehydro-6-deoxy-D-glucose => CDP-4-dehydro-3,6-dideoxy-D-glucose. CDP-4-dehydro-3,6-dideoxy-D-glucose + NADP+ + H2O <=> CDP-4-dehydro-6-deoxy-D-glucose + NADPH + H+ (R03392, EC 1.17.1.1). Catalysed by CDP-4-dehydro-6-deoxyglucose reductase, E3: HELO_3783.
  D-Mannose 6-phosphate <=> D-Mannose 1-phosphate (R01818, EC 5.4.2.8). Catalysed by phosphomannomutase / phosphoglucomutase: algC.
  alpha-D-Glucose 6-phosphate <=> D-Fructose 6-phosphate (R13199, EC 5.3.1.9). Catalysed by glucose-6-phosphate isomerase: pgi2 (HELO_1718), pgi1 (HELO_4245).
  UDP-L-arabinose <=> UDP-L-arabinofuranose (R09009, EC 5.4.99.9). Catalysed by UDP-galactopyranose mutase: rfbD.
  N-Acetyl-D-glucosamine => N-Acetyl-alpha-D-glucosamine 1-phosphate. N-Acetyl-D-glucosamine + ATP <=> N-Acetyl-alpha-D-glucosamine 1-phosphate + ADP (R08968, EC 2.7.1.162, 2.7.1.-). Catalysed by N-acetylmuramate 1-kinase: HELO_3486.
  D-Fructose => D-Fructose 6-phosphate. ATP + D-Fructose <=> ADP + D-Fructose 6-phosphate (R00760, EC 2.7.1.4). Catalysed by fructokinase: HELO_3631.

## Modules complete in this genome
  CMP-KDO biosynthesis, ribulose-5P => CMP-KDO (M00063)
  ADP-LDmanHep biosynthesis, sedoheptulose-7P => ADP-LDmanHep (M00064)
  UDP-Glc biosynthesis, Glc => UDP-Glc (M00549)
  UDP-GlcNAc biosynthesis, prokaryotes, Fru-6P => UDP-GlcNAc (M00909)
  UDP-MurNAc biosynthesis, Fru-6P => UDP-MurNAc (M00995)
  UDP-GlcA/GalA biosynthesis, UDP-Glc => UDP-GlcA => UDP-GalA (M00999)
  UDP-MurNAc biosynthesis, anhMurNAc => UDP-MurNAc (M00996)
  UDP-Galf biosynthesis, UDP-Glc => UDP-Galf (M01004)
